One subsystem of Path2Models BMID000000141394, a genome-scale metabolic model of Yersinia pestis CO92: 24 reactions and 16 genes.
The model assigns no subsystems; reactions are grouped by the KEGG pathway of their KEGG reaction, so a group may be only a fragment of its pathway. Arrows are two-way because the pipeline did not curate directions.

1. R03898, EC 4.2.1.35
   H2O + citraconate(2-) ⇌ D-erythro-3-methylmalate(2-)  (intracellular)
   Genes: leuD [YPO0530] or leuC [YPO0531]

2. (2R,3S)-3-methylmalate:NAD+ oxidoreductase, EC 1.1.1.85, 1.1.1.n5
   NADH(2-) + CO(2) + 2-oxobutanoate ⇌ D-erythro-3-methylmalate(2-) + NAD(+)  (intracellular)
   Genes: leuB [YPO0532]

3. 3-Isopropylmalate:NAD+ oxidoreductase, EC 1.1.1.85
   H(+) + NADH(2-) + (2S)-2-isopropyl-3-oxosuccinate(2-) ⇌ NAD(+) + (2R,3S)-3-isopropylmalate(2-)  (intracellular)
   Genes: leuB [YPO0532]

4. 3-Isopropylmalate hydro-lyase, EC 4.2.1.33
   (2R,3S)-3-isopropylmalate(2-) ⇌ 2-isopropylmaleate(2-) + H2O  (intracellular)
   Genes: leuD [YPO0530] or leuC [YPO0531]

5. 2-Isopropylmalate hydro-lyase, EC 4.2.1.33
   (2S)-2-isopropylmalate(2-) ⇌ 2-isopropylmaleate(2-) + H2O  (intracellular)
   Genes: leuD [YPO0530] or leuC [YPO0531]

6. L-leucine:NAD+ oxidoreductase (deaminating), EC 1.4.1.9
   H(+) + NADH(2-) + NH4(+) + 4-methyl-2-oxopentanoate ⇌ L-leucine zwitterion + H2O + NAD(+)  (intracellular)
   Genes: YPO_RS20590 [YPO3899]

7. L-Leucine:2-oxoglutarate aminotransferase, EC 2.6.1.42, 2.6.1.6, 2.6.1.67
   4-methyl-2-oxopentanoate + L-glutamate ⇌ L-leucine zwitterion + 2-oxoglutarate  (intracellular)
   Genes: YPO_RS20590 [YPO3899]

8. L-Valine:2-oxoglutarate aminotransferase, EC 2.6.1.42, 2.6.1.6
   3-methyl-2-oxobutanoate + L-glutamate ⇌ L-valine zwitterion + 2-oxoglutarate  (intracellular)
   Genes: YPO_RS20590 [YPO3899] or YPO_RS13765 [YPO2558] or YPO_RS21525 [YPO4082]

9. L-Isoleucine:2-oxoglutarate aminotransferase, EC 2.6.1.42, 2.6.1.67
   2-oxoglutarate + L-isoleucine zwitterion ⇌ (S)-3-methyl-2-oxovalerate + L-glutamate  (intracellular)
   Genes: YPO_RS20590 [YPO3899]

10. (R)-2,3-Dihydroxy-3-methylpentanoate hydro-lyase, EC 4.2.1.9
   H2O + (S)-3-methyl-2-oxovalerate ⇌ (2R,3R)-2,3-dihydroxy-3-methylpentanoate  (intracellular)
   Genes: ilvD [YPO3897]

11. (R)-2,3-Dihydroxy-3-methylpentanoate:NADP+ oxidoreductase (isomerizing), EC 1.1.1.86
   H(+) + (R)-3-hydroxy-3-methyl-2-oxopentanoate + NADPH ⇌ (2R,3R)-2,3-dihydroxy-3-methylpentanoate + NADP(+)  (intracellular)
   Genes: ilvC [YPO3888]

12. (R)-2,3-Dihydroxy-3-methylbutanoate:NADP+ oxidoreductase (isomerizing), EC 1.1.1.86
   H(+) + 3-hydroxy-3-methyl-2-oxobutanoate + NADPH ⇌ NADP(+) + 2,3-dihydroxy-3-methylbutanoate  (intracellular)
   Genes: ilvC [YPO3888]

13. 2,3-Dihydroxy-3-methylbutanoate hydro-lyase, EC 4.2.1.9
   2,3-dihydroxy-3-methylbutanoate ⇌ H2O + 3-methyl-2-oxobutanoate  (intracellular)
   Genes: ilvD [YPO3897]

14. acetyl-CoA:3-methyl-2-oxobutanoate C-acetyltransferase (thioester-hydrolysing, carboxymethyl-forming), EC 2.3.3.13, 4.1.3.12
   H2O + acetyl-CoA(4-) + 3-methyl-2-oxobutanoate ⇌ H(+) + CoA + (2S)-2-isopropylmalate(2-)  (intracellular)
   Genes: leuA [YPO0533]

15. L-Valine:pyruvate aminotransferase, EC 2.6.1.66
   3-methyl-2-oxobutanoate + L-alanine zwitterion ⇌ L-valine zwitterion + pyruvate  (intracellular)
   Genes: YPO_RS13765 [YPO2558] or YPO_RS21525 [YPO4082] or YPO_RS20590 [YPO3899]

16. pyruvate:2-oxobutanoate acetaldehydetransferase (decarboxylating), EC 2.2.1.6, 4.1.3.18
   H(+) + 2-oxobutanoate + pyruvate ⇌ (S)-2-hydroxy-2-ethyl-3-oxobutanoate + CO(2)  (intracellular)
   Genes: ilvI [YPO0539] or ilvN [YPO0540] or ilvB [YPO2293] or ilvN [YPO2294] or ilvM [YPO3900] or ilvG [YPO3901]

17. (S)-2-Aceto-2-hydroxybutanoate:NADP+ oxidoreductase (isomerizing), EC 1.1.1.86, 5.4.99.3
   (S)-2-hydroxy-2-ethyl-3-oxobutanoate ⇌ (R)-3-hydroxy-3-methyl-2-oxopentanoate  (intracellular)
   Genes: ilvC [YPO3888]

18. pyruvate:pyruvate acetaldehydetransferase (decarboxylating), EC 2.2.1.6, 4.1.3.18
   H(+) + 2 pyruvate ⇌ CO(2) + 2-acetyllactate  (intracellular)
   Genes: ilvI [YPO0539] or ilvN [YPO0540] or ilvB [YPO2293] or ilvN [YPO2294] or ilvM [YPO3900] or ilvG [YPO3901]

19. 2-Acetolactate methylmutase, EC 1.1.1.86, 5.4.99.3
   3-hydroxy-3-methyl-2-oxobutanoate ⇌ 2-acetyllactate  (intracellular)
   Genes: ilvC [YPO3888]

20. R01652, EC 1.1.1.85
   H(+) + (2S)-2-isopropyl-3-oxosuccinate(2-) ⇌ CO(2) + 4-methyl-2-oxopentanoate  (intracellular)
   Genes: leuB [YPO0532]

21. L-Valine:NAD+ oxidoreductase(deaminating), EC 1.4.1.23, 1.4.1.9
   H(+) + NADH(2-) + NH4(+) + 3-methyl-2-oxobutanoate ⇌ L-valine zwitterion + H2O + NAD(+)  (intracellular)
   Genes: YPO_RS13765 [YPO2558] or YPO_RS20590 [YPO3899] or YPO_RS21525 [YPO4082]

22. L-Isoleucine:NAD+ oxidoreductase(deaminating), EC 1.4.1.9
   H2O + L-isoleucine zwitterion + NAD(+) ⇌ H(+) + NADH(2-) + NH4(+) + (S)-3-methyl-2-oxovalerate  (intracellular)
   Genes: YPO_RS20590 [YPO3899]

23. L-threonine ammonia-lyase (2-oxobutanoate-forming), EC 4.3.1.19
   NH4(+) + 2-oxobutanoate ⇌ L-threonine zwitterion  (intracellular)
   Genes: ilvA [YPO3896] or YPO_RS21555 [YPO4089]

24. (R)-2-Methylmalate hydro-lyase, EC 4.2.1.35
   H2O + citraconate(2-) ⇌ D-citramalate(2-)  (intracellular)
   Genes: leuD [YPO0530] or leuC [YPO0531]

Genes: ilvA, YPO_RS21555, YPO_RS20590, YPO_RS13765, YPO_RS21525, leuD, leuC, leuB, ilvC, leuA, ilvD, ilvI, ilvN, ilvB, ilvM, ilvG

Subsystem: Valine, leucine and isoleucine biosynthesis